Peptide metabolism in Helicobacter pylori Hp P 1
Subsystem of AGORA2 Helicobacter pylori Hp P 1, a genome-scale metabolic model of Helicobacter pylori Hp P 1, version 2.01. It holds 18 reactions and 2 genes.
Reactions are grouped by the subsystem they have in other AGORA2 strains.

1. Hydrolysis of L-alanyl-L-aspartate (ALAASP1c), EC 3.4.11.23
   L-alanyl-L-aspartate + H2O ⇌ L-alanine + L-aspartate  (cytoplasm)
   Genes: AYS54_RS07495 or AYS54_RS03815
   MetaNetX MNXR63966

2. Hydrolysis of L-alanyl-L-glutamine (ALAGLN1c), EC 3.4.11.23
   L-alanyl-L-glutamine + H2O ⇌ L-alanine + L-glutamine  (cytoplasm)
   Genes: AYS54_RS07495 or AYS54_RS03815
   MetaNetX MNXR63967

3. Hydrolysis of L-alanyl-L-glutamate (ALAGLU1c), EC 3.4.11.23
   L-alanyl-L-glutamate + H2O ⇌ L-alanine + L-glutamate  (cytoplasm)
   Genes: AYS54_RS07495 or AYS54_RS03815
   MetaNetX MNXR46338

4. Hydrolysis of L-alanylglycine (ALAGLY1c), EC 3.4.11.23
   L-alanylglycine + H2O ⇌ L-alanine + Glycine  (cytoplasm)
   Genes: AYS54_RS07495 or AYS54_RS03815
   MetaNetX MNXR63968

5. Hydrolysis of L-alanyl-L-histidine (ALAHIS1c), EC 3.4.11.23
   L-alanyl-L-histidine + H2O ⇌ L-alanine + L-histidine  (cytoplasm)
   Genes: AYS54_RS07495 or AYS54_RS03815
   MetaNetX MNXR63969

6. Hydrolysis of L-alanyl-L-leucine (ALALEU1c), EC 3.4.11.23
   L-alanyl-L-leucine + H2O ⇌ L-alanine + L-leucine  (cytoplasm)
   Genes: AYS54_RS07495 or AYS54_RS03815
   MetaNetX MNXR14387

7. Hydrolysis of L-alanyl-L-threonine (ALATHR1c), EC 3.4.11.23
   L-alanyl-L-threonine + H2O ⇌ L-alanine + L-threonine  (cytoplasm)
   Genes: AYS54_RS07495 or AYS54_RS03815
   MetaNetX MNXR80879

8. Hydrolysis of L-methionyl-L-alanine (METALA1c), EC 3.4.11.23
   H2O + L-methionyl-L-alanine ⇌ L-alanine + L-methionine  (cytoplasm)
   Genes: AYS54_RS07495 or AYS54_RS03815
   MetaNetX MNXR80876

9. Hydrolysis of Glycyl-L-methionine (GLYMET1c), EC 3.4.11.23
   Glycyl-L-methionine + H2O ⇌ Glycine + L-methionine  (cytoplasm)
   Genes: AYS54_RS07495 or AYS54_RS03815
   MetaNetX MNXR63965

10. Hydrolysis of Glycyl-L-asparagine (GLYASN1c), EC 3.4.11.23
   Glycyl-L-asparagine + H2O ⇌ L-asparagine + Glycine  (cytoplasm)
   Genes: AYS54_RS07495 or AYS54_RS03815
   MetaNetX MNXR63971

11. Hydrolysis of Glycyl-L-aspartate (GLYASP1c), EC 3.4.11.23
   Glycyl-L-aspartate + H2O ⇌ L-aspartate + Glycine  (cytoplasm)
   Genes: AYS54_RS07495 or AYS54_RS03815
   MetaNetX MNXR63975

12. Hydrolysis of Glycyl-L-glutamine (GLYGLN1c), EC 3.4.11.23
   Glycyl-L-glutamine + H2O ⇌ L-glutamine + Glycine  (cytoplasm)
   Genes: AYS54_RS07495 or AYS54_RS03815
   MetaNetX MNXR63972

13. Hydrolysis of Glycyl-L-glutamate (GLYGLU1c), EC 3.4.11.23
   Glycyl-L-glutamate + H2O ⇌ L-glutamate + Glycine  (cytoplasm)
   Genes: AYS54_RS07495 or AYS54_RS03815
   MetaNetX MNXR63973

14. Hydrolysis of Glycylleucine (GLYLEUHYDROc), EC 3.4.11.2
   Glycylleucine + H2O ⇌ Glycine + L-leucine  (cytoplasm)
   Genes: AYS54_RS07495 or AYS54_RS03815
   MetaNetX MNXR100349

15. Hydrolysis of Glycylphenylalanine (GLYPHEHYc), EC 3.4.11.2
   Glycylphenylalanine + H2O ⇌ Glycine + L-phenylalanine  (cytoplasm)
   Genes: AYS54_RS07495 or AYS54_RS03815
   MetaNetX MNXR100357

16. Hydrolysis of Prolylglycine (GLYPROPRO1c), EC 3.4.13.18
   Glycylproline + H2O ⇌ Glycine + L-proline  (cytoplasm)
   Genes: AYS54_RS07495 or AYS54_RS03815
   MetaNetX MNXR100360

17. Hydrolysis of Glycyl-L-tyrosine (GLYTYR1c), EC 3.4.11.23
   Glycyl-L-tyrosine + H2O ⇌ Glycine + L-tyrosine  (cytoplasm)
   Genes: AYS54_RS07495 or AYS54_RS03815
   MetaNetX MNXR29607

18. Gly-Cys aminopeptidase (AMPTASEGC)
   Gly-Cys + H2O → L-cysteine + Glycine  (cytoplasm)
   Genes: AYS54_RS07495 or AYS54_RS03815
   MetaNetX MNXR29604

Genes: AYS54_RS07495, AYS54_RS03815